halo_metacycmodel_60 (Halo-GEM): Bifidobacterium shunt
Organism: an organism that the file does not name
12 reactions and 17 genes.

reaction | equation | compartment | EC | gene rule | PMID
GLUCOKIN-RXN: glucokinase;alpha-D-glucopyranose 6-kinase;ATP:D-glucose 6-phosphotransferase;hexokinase | ATP + D-Glucose → ADP + D-glucose-6-phosphate + H+ | system | 2.7.1.1, 2.7.1.2 | g3433 | -
PGLUCISOM-RXN: phosphohexose isomerase;phosphoglucose isomerase;glucose-6-phosphate isomerase;Glucose-6-phosphate isomerase;glucose 6-phosphate isomerase | D-glucose-6-phosphate ⇌ beta-D-fructofuranose 6-phosphate | system | 5.3.1.9 | g0457 or g3393 | -
TRANSALDOL-RXN: transaldolase | Sedoheptulose7-phosphate + D-glyceraldehyde 3-phosphate ⇌ D-erythrose 4-phosphate + beta-D-fructofuranose 6-phosphate | system | 2.2.1.2 | g3263 | -
GAPOXNPHOSPHN-RXN: glyceraldehyde-3-phosphate dehydrogenase;NAD-dependent glyceraldehyde-3-phosphate dehydrogenase;NAD+-dependent glyceraldehyde-3-phosphate dehydrogenase;glyceraldehyde 3-phosphate dehydrogenase | D-glyceraldehyde 3-phosphate + NAD+ + phosphate ⇌ 3-phospho-D-glyceroyl-phosphate + NADH + H+ | system | 1.2.1.12 | g3270 or g3579 | -
PHOSGLYPHOS-RXN: phosphoglycerate kinase;3-phosphoglycerate kinase | ATP + 3-phospho-D-glycerate ⇌ ADP + 3-phospho-D-glyceroyl-phosphate | system | 2.7.2.3 | g1978 | -
ACETATEKIN-RXN: acetate kinase | acetate + ATP ⇌ acetyl phosphate + ADP | system | 2.7.2.1 | g0103 or g2905 | -
3PGAREARR-RXN: 2,3-bisphosphoglycerate-independent phosphoglycerate mutase;2,3-bisphosphoglycerate-dependent phosphoglycerate mutase;cofactor-independent phosphoglycerate mutase | 2-phospho-D-glycerate ⇌ 3-phospho-D-glycerate | system | 5.4.2.12 | g1959 or g3441 | -
2PGADEHYDRAT-RXN: enolase;phosphoglycerate enolase;phosphopyruvate hydratase | 2-phospho-D-glycerate ⇌ phosphoenolpyruvate + H2O | system | 4.2.1.11 | g2690 | -
PEPDEPHOS-RXN: pyruvate kinase | ADP + phosphoenolpyruvate + H+ → ATP + pyruvate | system | 2.7.1.40 | g1087 or g3400 | -
1TRANSKETO-RXN: transketolase;sedoheptulose-7-phosphate:D-glyceraldehyde-3-phosphate glycoaldehyde transferase | Sedoheptulose7-phosphate + D-glyceraldehyde 3-phosphate ⇌ ribose-5-phosphate + D-xylulose 5-phosphate | system | 2.2.1.1 | g1982 | -
RIB5PISOM-RXN: ribose-5-phosphate isomerase;ribose-5-phosphate isomerase A;ribose 5-phosphate isomerase | ribose-5-phosphate ⇌ D-ribulose 5-phosphate | system | 5.3.1.6 | g1947 | -
RIBULP3EPIM-RXN: ribulose-phosphate 3-epimerase;ribulose phosphate 3-epimerase;pentose-5-phosphate 3-epimerase | D-ribulose 5-phosphate ⇌ D-xylulose 5-phosphate | system | 5.1.3.1 | g3197 | -

Genes: g3433, g3270, g3579, g0103, g2905, g1959, g3441, g2690, g1982, g3197, g1947, g3263, g1978, g0457, g3393, g1087, g3400